Ubiquinone and other terpenoid-quinone biosynthesis in Firmicutes bacterium CAG:534
Subsystem of 1263027.0 (lanl/friendlyNets), a genome-scale metabolic model of Firmicutes bacterium CAG:534. It holds 11 reactions and 7 genes.
The model file names no subsystems; reactions are grouped by the subsystem or pathway that their identifiers have in BiGG, VMH, KEGG or MetaCyc, so a group may be only a fragment of its pathway.

1. L-Tyrosine:2-oxoglutarate aminotransferase, EC 2.6.1.1, 2.6.1.5, 2.6.1.57
   2-Oxoglutarate + L-Tyrosine <-> L-Glutamate + p-hydroxyphenylpyruvate  (cytosol)
   Genes: CDD47062.1 or CDD46795.1 or CDD46795.1 or CDD46310.1 or CDD48493.1 or CDD46795.1 or CDD46783.1 or CDD47481.1 or CDD46219.1

2. chorismate pyruvate-lyase (4-hydroxybenzoate-forming), EC 4.1.3.40
   Chorismate -> 4-Hydroxybenzoate + Pyruvate  (cytosol)

3. all-trans-octaprenyl-diphosphate:4-hydroxybenzoate 3-octaprenyltransferase, EC 2.5.1.-, 2.5.1.39
   4-Hydroxybenzoate + Farnesylfarnesylgeraniol -> 3-Octaprenyl-4-hydroxybenzoate + PPi + H+  (cytosol)

4. Chorismate hydroxymutase, EC 5.4.4.2, 5.4.99.6
   Chorismate -> Isochorismate  (cytosol)

5. 2-succinyl-5-enolpyruvyl-6-hydroxy-3-cyclohexene-1-carboxylate synthase, EC 2.2.1.9
   Isochorismate + 2-Oxoglutarate + H+ -> CO2 + 2-Succinyl-5-enolpyruvyl-6-hydroxy-3-cyclohexene-1-carboxylate  (cytosol)

6. 2-succinyl-6-hydroxy-2,4-cyclohexadiene-1-carboxylate synthase, EC 4.2.99.20
   2-Succinyl-5-enolpyruvyl-6-hydroxy-3-cyclohexene-1-carboxylate -> SHCHC + Pyruvate  (cytosol)

7. (1R,6R)-6-hydroxy-2-succinylcyclohexa-2,4-diene-1-carboxylate hydrolyase (2-succinylbenzoate-forming), EC 4.2.1.113
   SHCHC -> H2O + Succinylbenzoate  (cytosol)

8. O-Succinylbenzoate:CoA ligase (AMP-forming), EC 6.2.1.26
   Succinylbenzoate + ATP + CoA -> PPi + AMP + H+ + Succinylbenzoyl-CoA  (cytosol)

9. rxn03396, EC 1.14.13.-
   2-Octaprenyl-6-methoxyphenol + NADPH + O2 -> H2O + NADP + H+ + 2-Octaprenyl-6-methoxy-1,4-benzoquinone  (cytosol)

10. rxn03397_c0, EC 2.1.1.201
   2-Octaprenyl-6-methoxy-1,4-benzoquinone + S-Adenosyl-L-methionine -> 2-Octaprenyl-3-methyl-6-methoxy-1,4-benzoquinone + S-Adenosyl-homocysteine + H+  (cytosol)

11. 2-Octaprenyl-3-methyl-6-methoxy-1,4-benzoquinone ,NADPH2:oxygen oxidoreductase, EC 1.14.13.-
   NADPH + O2 + H+ + 2-Octaprenyl-3-methyl-6-methoxy-1,4-benzoquinone -> 2-Octaprenyl-3-methyl-5-hydroxy-6-methoxy-1,4-benzoquinone + H2O + NADP  (cytosol)